Reactions with no subsystem in Komagataella phaffii GS115 (part 86 of 128)
Subsystem of modelPP_Inulinase (edkerk/pcSecYeastSpecies), a genome-scale metabolic model of Komagataella phaffii GS115. It holds 18092 reactions and 849 genes.

15239. r_PAS_chr1-1_0324_peptide_translation
   1562 H2O + 781 ATP + 781 GTP + 13 L-Tyrosyl-tRNA(Tyr) + 28 L-Alanyl-tRNA(Ala) + 12 L-Arginyl-tRNA(Arg) + 25 L-Asparaginyl-tRNA(Asn) + 3 L-Cysteinyl-tRNA(Cys) + 15 L-Glutaminyl-tRNA(Gln) + 31 Glycyl-tRNA(Gly) + 7 L-Histidyl-tRNA(His) + 34 L-Isoleucyl-tRNA(Ile) + 40 L-Leucyl-tRNA(Leu) + 24 L-Lysine-tRNA (Lys) + 7 L-Methionyl-tRNA (Met) + 17 L-Phenylalanyl-tRNA(Phe) + 9 L-Prolyl-tRNA(Pro) + 37 L-Seryl-tRNA(Ser) + 16 L-Threonyl-tRNA(Thr) + 2 L-Tryptophanyl-tRNA(Trp) + 22 L-Valyl-tRNA(Val) + 27 L-Aspartyl-tRNA(Asp) + 21 L-Glutamyl-tRNA(Glu) → 1562 H+ + 1562 Phosphate + 781 ADP + 781 GDP + 13 tRNA(Tyr) + 28 tRNA(Ala) + 12 tRNA(Arg) + 25 tRNA(Asn) + 3 tRNA(Cys) + 15 tRNA(Gln) + 31 tRNA(Gly) + 7 tRNA(His) + 34 tRNA(Ile) + 40 tRNA(Leu) + 24 tRNA(Lys) + 7 tRNA(Met) + 17 tRNA(Phe) + 9 tRNA(Pro) + 37 tRNA(Ser) + 16 tRNA(Thr) + 2 tRNA(Trp) + 22 tRNA(Val) + 27 tRNA(Asp) + 21 tRNA (Glu) + PAS_chr1-1_0324_peptide  (cytoplasm)

15240. r_PAS_chr1-1_0341_peptide_translation
   2154 H2O + 1077 ATP + 1077 GTP + 21 L-Tyrosyl-tRNA(Tyr) + 42 L-Alanyl-tRNA(Ala) + 17 L-Arginyl-tRNA(Arg) + 24 L-Asparaginyl-tRNA(Asn) + 4 L-Cysteinyl-tRNA(Cys) + 8 L-Glutaminyl-tRNA(Gln) + 45 Glycyl-tRNA(Gly) + 5 L-Histidyl-tRNA(His) + 63 L-Isoleucyl-tRNA(Ile) + 49 L-Leucyl-tRNA(Leu) + 20 L-Lysine-tRNA (Lys) + 10 L-Methionyl-tRNA (Met) + 42 L-Phenylalanyl-tRNA(Phe) + 23 L-Prolyl-tRNA(Pro) + 38 L-Seryl-tRNA(Ser) + 34 L-Threonyl-tRNA(Thr) + 21 L-Tryptophanyl-tRNA(Trp) + 33 L-Valyl-tRNA(Val) + 13 L-Aspartyl-tRNA(Asp) + 26 L-Glutamyl-tRNA(Glu) → 2154 H+ + 2154 Phosphate + 1077 ADP + 1077 GDP + 21 tRNA(Tyr) + 42 tRNA(Ala) + 17 tRNA(Arg) + 24 tRNA(Asn) + 4 tRNA(Cys) + 8 tRNA(Gln) + 45 tRNA(Gly) + 5 tRNA(His) + 63 tRNA(Ile) + 49 tRNA(Leu) + 20 tRNA(Lys) + 10 tRNA(Met) + 42 tRNA(Phe) + 23 tRNA(Pro) + 38 tRNA(Ser) + 34 tRNA(Thr) + 21 tRNA(Trp) + 33 tRNA(Val) + 13 tRNA(Asp) + 26 tRNA (Glu) + PAS_chr1-1_0341_peptide  (cytoplasm)

15241. r_PAS_chr1-1_0354_peptide_translation
   2102 H2O + 1051 ATP + 1051 GTP + 25 L-Tyrosyl-tRNA(Tyr) + 36 L-Alanyl-tRNA(Ala) + 27 L-Arginyl-tRNA(Arg) + 19 L-Asparaginyl-tRNA(Asn) + 14 L-Cysteinyl-tRNA(Cys) + 20 L-Glutaminyl-tRNA(Gln) + 35 Glycyl-tRNA(Gly) + 8 L-Histidyl-tRNA(His) + 31 L-Isoleucyl-tRNA(Ile) + 65 L-Leucyl-tRNA(Leu) + 21 L-Lysine-tRNA (Lys) + 20 L-Methionyl-tRNA (Met) + 30 L-Phenylalanyl-tRNA(Phe) + 11 L-Prolyl-tRNA(Pro) + 28 L-Seryl-tRNA(Ser) + 31 L-Threonyl-tRNA(Thr) + 15 L-Tryptophanyl-tRNA(Trp) + 42 L-Valyl-tRNA(Val) + 23 L-Aspartyl-tRNA(Asp) + 24 L-Glutamyl-tRNA(Glu) → 2102 H+ + 2102 Phosphate + 1051 ADP + 1051 GDP + 25 tRNA(Tyr) + 36 tRNA(Ala) + 27 tRNA(Arg) + 19 tRNA(Asn) + 14 tRNA(Cys) + 20 tRNA(Gln) + 35 tRNA(Gly) + 8 tRNA(His) + 31 tRNA(Ile) + 65 tRNA(Leu) + 21 tRNA(Lys) + 20 tRNA(Met) + 30 tRNA(Phe) + 11 tRNA(Pro) + 28 tRNA(Ser) + 31 tRNA(Thr) + 15 tRNA(Trp) + 42 tRNA(Val) + 23 tRNA(Asp) + 24 tRNA (Glu) + PAS_chr1-1_0354_peptide  (cytoplasm)

15242. r_PAS_chr1-1_0357_peptide_translation
   1434 H2O + 717 ATP + 717 GTP + 17 L-Tyrosyl-tRNA(Tyr) + 25 L-Alanyl-tRNA(Ala) + 9 L-Arginyl-tRNA(Arg) + 19 L-Asparaginyl-tRNA(Asn) + 9 L-Cysteinyl-tRNA(Cys) + 7 L-Glutaminyl-tRNA(Gln) + 37 Glycyl-tRNA(Gly) + 6 L-Histidyl-tRNA(His) + 24 L-Isoleucyl-tRNA(Ile) + 21 L-Leucyl-tRNA(Leu) + 32 L-Lysine-tRNA (Lys) + 9 L-Methionyl-tRNA (Met) + 16 L-Phenylalanyl-tRNA(Phe) + 15 L-Prolyl-tRNA(Pro) + 23 L-Seryl-tRNA(Ser) + 15 L-Threonyl-tRNA(Thr) + 6 L-Tryptophanyl-tRNA(Trp) + 22 L-Valyl-tRNA(Val) + 22 L-Aspartyl-tRNA(Asp) + 24 L-Glutamyl-tRNA(Glu) → 1434 H+ + 1434 Phosphate + 717 ADP + 717 GDP + 17 tRNA(Tyr) + 25 tRNA(Ala) + 9 tRNA(Arg) + 19 tRNA(Asn) + 9 tRNA(Cys) + 7 tRNA(Gln) + 37 tRNA(Gly) + 6 tRNA(His) + 24 tRNA(Ile) + 21 tRNA(Leu) + 32 tRNA(Lys) + 9 tRNA(Met) + 16 tRNA(Phe) + 15 tRNA(Pro) + 23 tRNA(Ser) + 15 tRNA(Thr) + 6 tRNA(Trp) + 22 tRNA(Val) + 22 tRNA(Asp) + 24 tRNA (Glu) + PAS_chr1-1_0357_peptide  (cytoplasm)

15243. r_PAS_chr1-1_0358_peptide_translation
   1618 H2O + 809 ATP + 809 GTP + 25 L-Tyrosyl-tRNA(Tyr) + 18 L-Alanyl-tRNA(Ala) + 19 L-Arginyl-tRNA(Arg) + 15 L-Asparaginyl-tRNA(Asn) + 4 L-Cysteinyl-tRNA(Cys) + 13 L-Glutaminyl-tRNA(Gln) + 19 Glycyl-tRNA(Gly) + 11 L-Histidyl-tRNA(His) + 26 L-Isoleucyl-tRNA(Ile) + 46 L-Leucyl-tRNA(Leu) + 26 L-Lysine-tRNA (Lys) + 13 L-Methionyl-tRNA (Met) + 31 L-Phenylalanyl-tRNA(Phe) + 15 L-Prolyl-tRNA(Pro) + 36 L-Seryl-tRNA(Ser) + 19 L-Threonyl-tRNA(Thr) + 12 L-Tryptophanyl-tRNA(Trp) + 23 L-Valyl-tRNA(Val) + 12 L-Aspartyl-tRNA(Asp) + 21 L-Glutamyl-tRNA(Glu) → 1618 H+ + 1618 Phosphate + 809 ADP + 809 GDP + 25 tRNA(Tyr) + 18 tRNA(Ala) + 19 tRNA(Arg) + 15 tRNA(Asn) + 4 tRNA(Cys) + 13 tRNA(Gln) + 19 tRNA(Gly) + 11 tRNA(His) + 26 tRNA(Ile) + 46 tRNA(Leu) + 26 tRNA(Lys) + 13 tRNA(Met) + 31 tRNA(Phe) + 15 tRNA(Pro) + 36 tRNA(Ser) + 19 tRNA(Thr) + 12 tRNA(Trp) + 23 tRNA(Val) + 12 tRNA(Asp) + 21 tRNA (Glu) + PAS_chr1-1_0358_peptide  (cytoplasm)

15244. r_PAS_chr1-1_0360_peptide_translation
   1242 H2O + 621 ATP + 621 GTP + 9 L-Tyrosyl-tRNA(Tyr) + 20 L-Alanyl-tRNA(Ala) + 11 L-Arginyl-tRNA(Arg) + 17 L-Asparaginyl-tRNA(Asn) + 2 L-Cysteinyl-tRNA(Cys) + 6 L-Glutaminyl-tRNA(Gln) + 21 Glycyl-tRNA(Gly) + 5 L-Histidyl-tRNA(His) + 22 L-Isoleucyl-tRNA(Ile) + 35 L-Leucyl-tRNA(Leu) + 25 L-Lysine-tRNA (Lys) + 5 L-Methionyl-tRNA (Met) + 8 L-Phenylalanyl-tRNA(Phe) + 18 L-Prolyl-tRNA(Pro) + 18 L-Seryl-tRNA(Ser) + 18 L-Threonyl-tRNA(Thr) + 7 L-Tryptophanyl-tRNA(Trp) + 21 L-Valyl-tRNA(Val) + 22 L-Aspartyl-tRNA(Asp) + 20 L-Glutamyl-tRNA(Glu) → 1242 H+ + 1242 Phosphate + 621 ADP + 621 GDP + 9 tRNA(Tyr) + 20 tRNA(Ala) + 11 tRNA(Arg) + 17 tRNA(Asn) + 2 tRNA(Cys) + 6 tRNA(Gln) + 21 tRNA(Gly) + 5 tRNA(His) + 22 tRNA(Ile) + 35 tRNA(Leu) + 25 tRNA(Lys) + 5 tRNA(Met) + 8 tRNA(Phe) + 18 tRNA(Pro) + 18 tRNA(Ser) + 18 tRNA(Thr) + 7 tRNA(Trp) + 21 tRNA(Val) + 22 tRNA(Asp) + 20 tRNA (Glu) + PAS_chr1-1_0360_peptide  (cytoplasm)

15245. r_PAS_chr1-1_0373_peptide_translation
   2970 H2O + 1485 ATP + 1485 GTP + 38 L-Tyrosyl-tRNA(Tyr) + 60 L-Alanyl-tRNA(Ala) + 32 L-Arginyl-tRNA(Arg) + 44 L-Asparaginyl-tRNA(Asn) + 7 L-Cysteinyl-tRNA(Cys) + 34 L-Glutaminyl-tRNA(Gln) + 28 Glycyl-tRNA(Gly) + 18 L-Histidyl-tRNA(His) + 42 L-Isoleucyl-tRNA(Ile) + 89 L-Leucyl-tRNA(Leu) + 74 L-Lysine-tRNA (Lys) + 11 L-Methionyl-tRNA (Met) + 37 L-Phenylalanyl-tRNA(Phe) + 20 L-Prolyl-tRNA(Pro) + 40 L-Seryl-tRNA(Ser) + 29 L-Threonyl-tRNA(Thr) + 5 L-Tryptophanyl-tRNA(Trp) + 37 L-Valyl-tRNA(Val) + 48 L-Aspartyl-tRNA(Asp) + 49 L-Glutamyl-tRNA(Glu) → 2970 H+ + 2970 Phosphate + 1485 ADP + 1485 GDP + 38 tRNA(Tyr) + 60 tRNA(Ala) + 32 tRNA(Arg) + 44 tRNA(Asn) + 7 tRNA(Cys) + 34 tRNA(Gln) + 28 tRNA(Gly) + 18 tRNA(His) + 42 tRNA(Ile) + 89 tRNA(Leu) + 74 tRNA(Lys) + 11 tRNA(Met) + 37 tRNA(Phe) + 20 tRNA(Pro) + 40 tRNA(Ser) + 29 tRNA(Thr) + 5 tRNA(Trp) + 37 tRNA(Val) + 48 tRNA(Asp) + 49 tRNA (Glu) + PAS_chr1-1_0373_peptide  (cytoplasm)

15246. r_PAS_chr1-1_0389_peptide_translation
   1866 H2O + 933 ATP + 933 GTP + 16 L-Tyrosyl-tRNA(Tyr) + 32 L-Alanyl-tRNA(Ala) + 27 L-Arginyl-tRNA(Arg) + 16 L-Asparaginyl-tRNA(Asn) + 2 L-Cysteinyl-tRNA(Cys) + 14 L-Glutaminyl-tRNA(Gln) + 34 Glycyl-tRNA(Gly) + 10 L-Histidyl-tRNA(His) + 28 L-Isoleucyl-tRNA(Ile) + 53 L-Leucyl-tRNA(Leu) + 28 L-Lysine-tRNA (Lys) + 15 L-Methionyl-tRNA (Met) + 18 L-Phenylalanyl-tRNA(Phe) + 12 L-Prolyl-tRNA(Pro) + 36 L-Seryl-tRNA(Ser) + 28 L-Threonyl-tRNA(Thr) + 5 L-Tryptophanyl-tRNA(Trp) + 22 L-Valyl-tRNA(Val) + 32 L-Aspartyl-tRNA(Asp) + 38 L-Glutamyl-tRNA(Glu) → 1866 H+ + 1866 Phosphate + 933 ADP + 933 GDP + 16 tRNA(Tyr) + 32 tRNA(Ala) + 27 tRNA(Arg) + 16 tRNA(Asn) + 2 tRNA(Cys) + 14 tRNA(Gln) + 34 tRNA(Gly) + 10 tRNA(His) + 28 tRNA(Ile) + 53 tRNA(Leu) + 28 tRNA(Lys) + 15 tRNA(Met) + 18 tRNA(Phe) + 12 tRNA(Pro) + 36 tRNA(Ser) + 28 tRNA(Thr) + 5 tRNA(Trp) + 22 tRNA(Val) + 32 tRNA(Asp) + 38 tRNA (Glu) + PAS_chr1-1_0389_peptide  (cytoplasm)

15247. r_PAS_chr1-1_0390_peptide_translation
   2210 H2O + 1105 ATP + 1105 GTP + 22 L-Tyrosyl-tRNA(Tyr) + 50 L-Alanyl-tRNA(Ala) + 29 L-Arginyl-tRNA(Arg) + 10 L-Asparaginyl-tRNA(Asn) + 9 L-Cysteinyl-tRNA(Cys) + 21 L-Glutaminyl-tRNA(Gln) + 39 Glycyl-tRNA(Gly) + 9 L-Histidyl-tRNA(His) + 27 L-Isoleucyl-tRNA(Ile) + 62 L-Leucyl-tRNA(Leu) + 41 L-Lysine-tRNA (Lys) + 9 L-Methionyl-tRNA (Met) + 22 L-Phenylalanyl-tRNA(Phe) + 23 L-Prolyl-tRNA(Pro) + 31 L-Seryl-tRNA(Ser) + 36 L-Threonyl-tRNA(Thr) + 4 L-Tryptophanyl-tRNA(Trp) + 31 L-Valyl-tRNA(Val) + 31 L-Aspartyl-tRNA(Asp) + 46 L-Glutamyl-tRNA(Glu) → 2210 H+ + 2210 Phosphate + 1105 ADP + 1105 GDP + 22 tRNA(Tyr) + 50 tRNA(Ala) + 29 tRNA(Arg) + 10 tRNA(Asn) + 9 tRNA(Cys) + 21 tRNA(Gln) + 39 tRNA(Gly) + 9 tRNA(His) + 27 tRNA(Ile) + 62 tRNA(Leu) + 41 tRNA(Lys) + 9 tRNA(Met) + 22 tRNA(Phe) + 23 tRNA(Pro) + 31 tRNA(Ser) + 36 tRNA(Thr) + 4 tRNA(Trp) + 31 tRNA(Val) + 31 tRNA(Asp) + 46 tRNA (Glu) + PAS_chr1-1_0390_peptide  (cytoplasm)

15248. r_PAS_chr1-1_0391_peptide_translation
   2714 H2O + 1357 ATP + 1357 GTP + 20 L-Tyrosyl-tRNA(Tyr) + 51 L-Alanyl-tRNA(Ala) + 28 L-Arginyl-tRNA(Arg) + 26 L-Asparaginyl-tRNA(Asn) + 12 L-Cysteinyl-tRNA(Cys) + 25 L-Glutaminyl-tRNA(Gln) + 34 Glycyl-tRNA(Gly) + 10 L-Histidyl-tRNA(His) + 41 L-Isoleucyl-tRNA(Ile) + 58 L-Leucyl-tRNA(Leu) + 61 L-Lysine-tRNA (Lys) + 13 L-Methionyl-tRNA (Met) + 28 L-Phenylalanyl-tRNA(Phe) + 36 L-Prolyl-tRNA(Pro) + 43 L-Seryl-tRNA(Ser) + 37 L-Threonyl-tRNA(Thr) + 12 L-Tryptophanyl-tRNA(Trp) + 48 L-Valyl-tRNA(Val) + 48 L-Aspartyl-tRNA(Asp) + 47 L-Glutamyl-tRNA(Glu) → 2714 H+ + 2714 Phosphate + 1357 ADP + 1357 GDP + 20 tRNA(Tyr) + 51 tRNA(Ala) + 28 tRNA(Arg) + 26 tRNA(Asn) + 12 tRNA(Cys) + 25 tRNA(Gln) + 34 tRNA(Gly) + 10 tRNA(His) + 41 tRNA(Ile) + 58 tRNA(Leu) + 61 tRNA(Lys) + 13 tRNA(Met) + 28 tRNA(Phe) + 36 tRNA(Pro) + 43 tRNA(Ser) + 37 tRNA(Thr) + 12 tRNA(Trp) + 48 tRNA(Val) + 48 tRNA(Asp) + 47 tRNA (Glu) + PAS_chr1-1_0391_peptide  (cytoplasm)

15249. r_PAS_chr1-1_0392_peptide_translation
   1918 H2O + 959 ATP + 959 GTP + 9 L-Tyrosyl-tRNA(Tyr) + 14 L-Alanyl-tRNA(Ala) + 26 L-Arginyl-tRNA(Arg) + 15 L-Asparaginyl-tRNA(Asn) + 11 L-Cysteinyl-tRNA(Cys) + 22 L-Glutaminyl-tRNA(Gln) + 27 Glycyl-tRNA(Gly) + 13 L-Histidyl-tRNA(His) + 29 L-Isoleucyl-tRNA(Ile) + 44 L-Leucyl-tRNA(Leu) + 32 L-Lysine-tRNA (Lys) + 13 L-Methionyl-tRNA (Met) + 31 L-Phenylalanyl-tRNA(Phe) + 23 L-Prolyl-tRNA(Pro) + 44 L-Seryl-tRNA(Ser) + 27 L-Threonyl-tRNA(Thr) + 9 L-Tryptophanyl-tRNA(Trp) + 30 L-Valyl-tRNA(Val) + 25 L-Aspartyl-tRNA(Asp) + 35 L-Glutamyl-tRNA(Glu) → 1918 H+ + 1918 Phosphate + 959 ADP + 959 GDP + 9 tRNA(Tyr) + 14 tRNA(Ala) + 26 tRNA(Arg) + 15 tRNA(Asn) + 11 tRNA(Cys) + 22 tRNA(Gln) + 27 tRNA(Gly) + 13 tRNA(His) + 29 tRNA(Ile) + 44 tRNA(Leu) + 32 tRNA(Lys) + 13 tRNA(Met) + 31 tRNA(Phe) + 23 tRNA(Pro) + 44 tRNA(Ser) + 27 tRNA(Thr) + 9 tRNA(Trp) + 30 tRNA(Val) + 25 tRNA(Asp) + 35 tRNA (Glu) + PAS_chr1-1_0392_peptide  (cytoplasm)

15250. r_PAS_chr1-1_0393_peptide_translation
   3818 H2O + 1909 ATP + 1909 GTP + 52 L-Tyrosyl-tRNA(Tyr) + 51 L-Alanyl-tRNA(Ala) + 43 L-Arginyl-tRNA(Arg) + 56 L-Asparaginyl-tRNA(Asn) + 13 L-Cysteinyl-tRNA(Cys) + 32 L-Glutaminyl-tRNA(Gln) + 49 Glycyl-tRNA(Gly) + 19 L-Histidyl-tRNA(His) + 65 L-Isoleucyl-tRNA(Ile) + 85 L-Leucyl-tRNA(Leu) + 55 L-Lysine-tRNA (Lys) + 24 L-Methionyl-tRNA (Met) + 62 L-Phenylalanyl-tRNA(Phe) + 40 L-Prolyl-tRNA(Pro) + 64 L-Seryl-tRNA(Ser) + 42 L-Threonyl-tRNA(Thr) + 13 L-Tryptophanyl-tRNA(Trp) + 66 L-Valyl-tRNA(Val) + 53 L-Aspartyl-tRNA(Asp) + 70 L-Glutamyl-tRNA(Glu) → 3818 H+ + 3818 Phosphate + 1909 ADP + 1909 GDP + 52 tRNA(Tyr) + 51 tRNA(Ala) + 43 tRNA(Arg) + 56 tRNA(Asn) + 13 tRNA(Cys) + 32 tRNA(Gln) + 49 tRNA(Gly) + 19 tRNA(His) + 65 tRNA(Ile) + 85 tRNA(Leu) + 55 tRNA(Lys) + 24 tRNA(Met) + 62 tRNA(Phe) + 40 tRNA(Pro) + 64 tRNA(Ser) + 42 tRNA(Thr) + 13 tRNA(Trp) + 66 tRNA(Val) + 53 tRNA(Asp) + 70 tRNA (Glu) + PAS_chr1-1_0393_peptide  (cytoplasm)

15251. r_PAS_chr1-1_0394_peptide_translation
   2150 H2O + 1075 ATP + 1075 GTP + 18 L-Tyrosyl-tRNA(Tyr) + 31 L-Alanyl-tRNA(Ala) + 20 L-Arginyl-tRNA(Arg) + 28 L-Asparaginyl-tRNA(Asn) + 5 L-Cysteinyl-tRNA(Cys) + 22 L-Glutaminyl-tRNA(Gln) + 18 Glycyl-tRNA(Gly) + 7 L-Histidyl-tRNA(His) + 40 L-Isoleucyl-tRNA(Ile) + 63 L-Leucyl-tRNA(Leu) + 30 L-Lysine-tRNA (Lys) + 7 L-Methionyl-tRNA (Met) + 33 L-Phenylalanyl-tRNA(Phe) + 25 L-Prolyl-tRNA(Pro) + 54 L-Seryl-tRNA(Ser) + 38 L-Threonyl-tRNA(Thr) + 2 L-Tryptophanyl-tRNA(Trp) + 36 L-Valyl-tRNA(Val) + 34 L-Aspartyl-tRNA(Asp) + 26 L-Glutamyl-tRNA(Glu) → 2150 H+ + 2150 Phosphate + 1075 ADP + 1075 GDP + 18 tRNA(Tyr) + 31 tRNA(Ala) + 20 tRNA(Arg) + 28 tRNA(Asn) + 5 tRNA(Cys) + 22 tRNA(Gln) + 18 tRNA(Gly) + 7 tRNA(His) + 40 tRNA(Ile) + 63 tRNA(Leu) + 30 tRNA(Lys) + 7 tRNA(Met) + 33 tRNA(Phe) + 25 tRNA(Pro) + 54 tRNA(Ser) + 38 tRNA(Thr) + 2 tRNA(Trp) + 36 tRNA(Val) + 34 tRNA(Asp) + 26 tRNA (Glu) + PAS_chr1-1_0394_peptide  (cytoplasm)

15252. r_PAS_chr1-1_0395_peptide_translation
   2634 H2O + 1317 ATP + 1317 GTP + 19 L-Tyrosyl-tRNA(Tyr) + 18 L-Alanyl-tRNA(Ala) + 18 L-Arginyl-tRNA(Arg) + 44 L-Asparaginyl-tRNA(Asn) + L-Cysteinyl-tRNA(Cys) + 14 L-Glutaminyl-tRNA(Gln) + 37 Glycyl-tRNA(Gly) + 19 L-Histidyl-tRNA(His) + 50 L-Isoleucyl-tRNA(Ile) + 60 L-Leucyl-tRNA(Leu) + 31 L-Lysine-tRNA (Lys) + 13 L-Methionyl-tRNA (Met) + 33 L-Phenylalanyl-tRNA(Phe) + 42 L-Prolyl-tRNA(Pro) + 59 L-Seryl-tRNA(Ser) + 39 L-Threonyl-tRNA(Thr) + 16 L-Tryptophanyl-tRNA(Trp) + 45 L-Valyl-tRNA(Val) + 53 L-Aspartyl-tRNA(Asp) + 47 L-Glutamyl-tRNA(Glu) → 2634 H+ + 2634 Phosphate + 1317 ADP + 1317 GDP + 19 tRNA(Tyr) + 18 tRNA(Ala) + 18 tRNA(Arg) + 44 tRNA(Asn) + tRNA(Cys) + 14 tRNA(Gln) + 37 tRNA(Gly) + 19 tRNA(His) + 50 tRNA(Ile) + 60 tRNA(Leu) + 31 tRNA(Lys) + 13 tRNA(Met) + 33 tRNA(Phe) + 42 tRNA(Pro) + 59 tRNA(Ser) + 39 tRNA(Thr) + 16 tRNA(Trp) + 45 tRNA(Val) + 53 tRNA(Asp) + 47 tRNA (Glu) + PAS_chr1-1_0395_peptide  (cytoplasm)

15253. r_PAS_chr1-1_0397_peptide_translation
   1238 H2O + 619 ATP + 619 GTP + 16 L-Tyrosyl-tRNA(Tyr) + 10 L-Alanyl-tRNA(Ala) + 13 L-Arginyl-tRNA(Arg) + 11 L-Asparaginyl-tRNA(Asn) + 5 L-Cysteinyl-tRNA(Cys) + 14 L-Glutaminyl-tRNA(Gln) + 16 Glycyl-tRNA(Gly) + 13 L-Histidyl-tRNA(His) + 26 L-Isoleucyl-tRNA(Ile) + 28 L-Leucyl-tRNA(Leu) + 19 L-Lysine-tRNA (Lys) + 6 L-Methionyl-tRNA (Met) + 18 L-Phenylalanyl-tRNA(Phe) + 11 L-Prolyl-tRNA(Pro) + 21 L-Seryl-tRNA(Ser) + 14 L-Threonyl-tRNA(Thr) + 5 L-Tryptophanyl-tRNA(Trp) + 15 L-Valyl-tRNA(Val) + 28 L-Aspartyl-tRNA(Asp) + 20 L-Glutamyl-tRNA(Glu) → 1238 H+ + 1238 Phosphate + 619 ADP + 619 GDP + 16 tRNA(Tyr) + 10 tRNA(Ala) + 13 tRNA(Arg) + 11 tRNA(Asn) + 5 tRNA(Cys) + 14 tRNA(Gln) + 16 tRNA(Gly) + 13 tRNA(His) + 26 tRNA(Ile) + 28 tRNA(Leu) + 19 tRNA(Lys) + 6 tRNA(Met) + 18 tRNA(Phe) + 11 tRNA(Pro) + 21 tRNA(Ser) + 14 tRNA(Thr) + 5 tRNA(Trp) + 15 tRNA(Val) + 28 tRNA(Asp) + 20 tRNA (Glu) + PAS_chr1-1_0397_peptide  (cytoplasm)

15254. r_PAS_chr1-1_0401_peptide_translation
   1190 H2O + 595 ATP + 595 GTP + 14 L-Tyrosyl-tRNA(Tyr) + 24 L-Alanyl-tRNA(Ala) + 16 L-Arginyl-tRNA(Arg) + 7 L-Asparaginyl-tRNA(Asn) + 4 L-Cysteinyl-tRNA(Cys) + 7 L-Glutaminyl-tRNA(Gln) + 25 Glycyl-tRNA(Gly) + 5 L-Histidyl-tRNA(His) + 14 L-Isoleucyl-tRNA(Ile) + 28 L-Leucyl-tRNA(Leu) + 19 L-Lysine-tRNA (Lys) + 13 L-Methionyl-tRNA (Met) + 23 L-Phenylalanyl-tRNA(Phe) + 16 L-Prolyl-tRNA(Pro) + 15 L-Seryl-tRNA(Ser) + 19 L-Threonyl-tRNA(Thr) + 6 L-Tryptophanyl-tRNA(Trp) + 19 L-Valyl-tRNA(Val) + 14 L-Aspartyl-tRNA(Asp) + 9 L-Glutamyl-tRNA(Glu) → 1190 H+ + 1190 Phosphate + 595 ADP + 595 GDP + 14 tRNA(Tyr) + 24 tRNA(Ala) + 16 tRNA(Arg) + 7 tRNA(Asn) + 4 tRNA(Cys) + 7 tRNA(Gln) + 25 tRNA(Gly) + 5 tRNA(His) + 14 tRNA(Ile) + 28 tRNA(Leu) + 19 tRNA(Lys) + 13 tRNA(Met) + 23 tRNA(Phe) + 16 tRNA(Pro) + 15 tRNA(Ser) + 19 tRNA(Thr) + 6 tRNA(Trp) + 19 tRNA(Val) + 14 tRNA(Asp) + 9 tRNA (Glu) + PAS_chr1-1_0401_peptide  (cytoplasm)

15255. r_PAS_chr1-1_0402_peptide_translation
   3002 H2O + 1501 ATP + 1501 GTP + 17 L-Tyrosyl-tRNA(Tyr) + 26 L-Alanyl-tRNA(Ala) + 36 L-Arginyl-tRNA(Arg) + 56 L-Asparaginyl-tRNA(Asn) + 2 L-Cysteinyl-tRNA(Cys) + 39 L-Glutaminyl-tRNA(Gln) + 35 Glycyl-tRNA(Gly) + 25 L-Histidyl-tRNA(His) + 41 L-Isoleucyl-tRNA(Ile) + 52 L-Leucyl-tRNA(Leu) + 48 L-Lysine-tRNA (Lys) + 8 L-Methionyl-tRNA (Met) + 17 L-Phenylalanyl-tRNA(Phe) + 37 L-Prolyl-tRNA(Pro) + 88 L-Seryl-tRNA(Ser) + 34 L-Threonyl-tRNA(Thr) + 10 L-Tryptophanyl-tRNA(Trp) + 26 L-Valyl-tRNA(Val) + 73 L-Aspartyl-tRNA(Asp) + 80 L-Glutamyl-tRNA(Glu) → 3002 H+ + 3002 Phosphate + 1501 ADP + 1501 GDP + 17 tRNA(Tyr) + 26 tRNA(Ala) + 36 tRNA(Arg) + 56 tRNA(Asn) + 2 tRNA(Cys) + 39 tRNA(Gln) + 35 tRNA(Gly) + 25 tRNA(His) + 41 tRNA(Ile) + 52 tRNA(Leu) + 48 tRNA(Lys) + 8 tRNA(Met) + 17 tRNA(Phe) + 37 tRNA(Pro) + 88 tRNA(Ser) + 34 tRNA(Thr) + 10 tRNA(Trp) + 26 tRNA(Val) + 73 tRNA(Asp) + 80 tRNA (Glu) + PAS_chr1-1_0402_peptide  (cytoplasm)

15256. r_PAS_chr1-1_0411_peptide_translation
   1762 H2O + 881 ATP + 881 GTP + 25 L-Tyrosyl-tRNA(Tyr) + 14 L-Alanyl-tRNA(Ala) + 16 L-Arginyl-tRNA(Arg) + 21 L-Asparaginyl-tRNA(Asn) + 9 L-Cysteinyl-tRNA(Cys) + 13 L-Glutaminyl-tRNA(Gln) + 35 Glycyl-tRNA(Gly) + 8 L-Histidyl-tRNA(His) + 36 L-Isoleucyl-tRNA(Ile) + 65 L-Leucyl-tRNA(Leu) + 21 L-Lysine-tRNA (Lys) + 12 L-Methionyl-tRNA (Met) + 30 L-Phenylalanyl-tRNA(Phe) + 19 L-Prolyl-tRNA(Pro) + 25 L-Seryl-tRNA(Ser) + 19 L-Threonyl-tRNA(Thr) + 12 L-Tryptophanyl-tRNA(Trp) + 28 L-Valyl-tRNA(Val) + 17 L-Aspartyl-tRNA(Asp) + 15 L-Glutamyl-tRNA(Glu) → 1762 H+ + 1762 Phosphate + 881 ADP + 881 GDP + 25 tRNA(Tyr) + 14 tRNA(Ala) + 16 tRNA(Arg) + 21 tRNA(Asn) + 9 tRNA(Cys) + 13 tRNA(Gln) + 35 tRNA(Gly) + 8 tRNA(His) + 36 tRNA(Ile) + 65 tRNA(Leu) + 21 tRNA(Lys) + 12 tRNA(Met) + 30 tRNA(Phe) + 19 tRNA(Pro) + 25 tRNA(Ser) + 19 tRNA(Thr) + 12 tRNA(Trp) + 28 tRNA(Val) + 17 tRNA(Asp) + 15 tRNA (Glu) + PAS_chr1-1_0411_peptide  (cytoplasm)

15257. r_PAS_chr1-1_0418_peptide_translation
   1050 H2O + 525 ATP + 525 GTP + 10 L-Tyrosyl-tRNA(Tyr) + 24 L-Alanyl-tRNA(Ala) + 4 L-Arginyl-tRNA(Arg) + 10 L-Asparaginyl-tRNA(Asn) + 4 L-Cysteinyl-tRNA(Cys) + 6 L-Glutaminyl-tRNA(Gln) + 24 Glycyl-tRNA(Gly) + 3 L-Histidyl-tRNA(His) + 19 L-Isoleucyl-tRNA(Ile) + 27 L-Leucyl-tRNA(Leu) + 5 L-Lysine-tRNA (Lys) + 6 L-Methionyl-tRNA (Met) + 19 L-Phenylalanyl-tRNA(Phe) + 13 L-Prolyl-tRNA(Pro) + 19 L-Seryl-tRNA(Ser) + 23 L-Threonyl-tRNA(Thr) + 7 L-Tryptophanyl-tRNA(Trp) + 23 L-Valyl-tRNA(Val) + 9 L-Aspartyl-tRNA(Asp) + 7 L-Glutamyl-tRNA(Glu) → 1050 H+ + 1050 Phosphate + 525 ADP + 525 GDP + 10 tRNA(Tyr) + 24 tRNA(Ala) + 4 tRNA(Arg) + 10 tRNA(Asn) + 4 tRNA(Cys) + 6 tRNA(Gln) + 24 tRNA(Gly) + 3 tRNA(His) + 19 tRNA(Ile) + 27 tRNA(Leu) + 5 tRNA(Lys) + 6 tRNA(Met) + 19 tRNA(Phe) + 13 tRNA(Pro) + 19 tRNA(Ser) + 23 tRNA(Thr) + 7 tRNA(Trp) + 23 tRNA(Val) + 9 tRNA(Asp) + 7 tRNA (Glu) + PAS_chr1-1_0418_peptide  (cytoplasm)

15258. r_PAS_chr1-1_0420_peptide_translation
   1098 H2O + 549 ATP + 549 GTP + 7 L-Tyrosyl-tRNA(Tyr) + 16 L-Alanyl-tRNA(Ala) + 13 L-Arginyl-tRNA(Arg) + 8 L-Asparaginyl-tRNA(Asn) + 5 L-Cysteinyl-tRNA(Cys) + 5 L-Glutaminyl-tRNA(Gln) + 17 Glycyl-tRNA(Gly) + 7 L-Histidyl-tRNA(His) + 14 L-Isoleucyl-tRNA(Ile) + 38 L-Leucyl-tRNA(Leu) + 15 L-Lysine-tRNA (Lys) + 6 L-Methionyl-tRNA (Met) + 27 L-Phenylalanyl-tRNA(Phe) + 13 L-Prolyl-tRNA(Pro) + 30 L-Seryl-tRNA(Ser) + 13 L-Threonyl-tRNA(Thr) + 3 L-Tryptophanyl-tRNA(Trp) + 12 L-Valyl-tRNA(Val) + 16 L-Aspartyl-tRNA(Asp) + 9 L-Glutamyl-tRNA(Glu) → 1098 H+ + 1098 Phosphate + 549 ADP + 549 GDP + 7 tRNA(Tyr) + 16 tRNA(Ala) + 13 tRNA(Arg) + 8 tRNA(Asn) + 5 tRNA(Cys) + 5 tRNA(Gln) + 17 tRNA(Gly) + 7 tRNA(His) + 14 tRNA(Ile) + 38 tRNA(Leu) + 15 tRNA(Lys) + 6 tRNA(Met) + 27 tRNA(Phe) + 13 tRNA(Pro) + 30 tRNA(Ser) + 13 tRNA(Thr) + 3 tRNA(Trp) + 12 tRNA(Val) + 16 tRNA(Asp) + 9 tRNA (Glu) + PAS_chr1-1_0420_peptide  (cytoplasm)

15259. r_PAS_chr1-1_0424_peptide_translation
   1122 H2O + 561 ATP + 561 GTP + 10 L-Tyrosyl-tRNA(Tyr) + 15 L-Alanyl-tRNA(Ala) + 15 L-Arginyl-tRNA(Arg) + 21 L-Asparaginyl-tRNA(Asn) + 4 L-Cysteinyl-tRNA(Cys) + 11 L-Glutaminyl-tRNA(Gln) + 11 Glycyl-tRNA(Gly) + 5 L-Histidyl-tRNA(His) + 22 L-Isoleucyl-tRNA(Ile) + 27 L-Leucyl-tRNA(Leu) + 11 L-Lysine-tRNA (Lys) + 8 L-Methionyl-tRNA (Met) + 14 L-Phenylalanyl-tRNA(Phe) + 10 L-Prolyl-tRNA(Pro) + 19 L-Seryl-tRNA(Ser) + 22 L-Threonyl-tRNA(Thr) + 5 L-Tryptophanyl-tRNA(Trp) + 22 L-Valyl-tRNA(Val) + 17 L-Aspartyl-tRNA(Asp) + 11 L-Glutamyl-tRNA(Glu) → 1122 H+ + 1122 Phosphate + 561 ADP + 561 GDP + 10 tRNA(Tyr) + 15 tRNA(Ala) + 15 tRNA(Arg) + 21 tRNA(Asn) + 4 tRNA(Cys) + 11 tRNA(Gln) + 11 tRNA(Gly) + 5 tRNA(His) + 22 tRNA(Ile) + 27 tRNA(Leu) + 11 tRNA(Lys) + 8 tRNA(Met) + 14 tRNA(Phe) + 10 tRNA(Pro) + 19 tRNA(Ser) + 22 tRNA(Thr) + 5 tRNA(Trp) + 22 tRNA(Val) + 17 tRNA(Asp) + 11 tRNA (Glu) + PAS_chr1-1_0424_peptide  (cytoplasm)

15260. r_PAS_chr1-1_0427_peptide_translation
   922 H2O + 461 ATP + 461 GTP + 5 L-Tyrosyl-tRNA(Tyr) + 6 L-Alanyl-tRNA(Ala) + 17 L-Arginyl-tRNA(Arg) + 13 L-Asparaginyl-tRNA(Asn) + 3 L-Cysteinyl-tRNA(Cys) + 15 L-Glutaminyl-tRNA(Gln) + 17 Glycyl-tRNA(Gly) + 6 L-Histidyl-tRNA(His) + 20 L-Isoleucyl-tRNA(Ile) + 32 L-Leucyl-tRNA(Leu) + 13 L-Lysine-tRNA (Lys) + 4 L-Methionyl-tRNA (Met) + 6 L-Phenylalanyl-tRNA(Phe) + 6 L-Prolyl-tRNA(Pro) + 14 L-Seryl-tRNA(Ser) + 17 L-Threonyl-tRNA(Thr) + 2 L-Tryptophanyl-tRNA(Trp) + 8 L-Valyl-tRNA(Val) + 12 L-Aspartyl-tRNA(Asp) + 14 L-Glutamyl-tRNA(Glu) → 922 H+ + 922 Phosphate + 461 ADP + 461 GDP + 5 tRNA(Tyr) + 6 tRNA(Ala) + 17 tRNA(Arg) + 13 tRNA(Asn) + 3 tRNA(Cys) + 15 tRNA(Gln) + 17 tRNA(Gly) + 6 tRNA(His) + 20 tRNA(Ile) + 32 tRNA(Leu) + 13 tRNA(Lys) + 4 tRNA(Met) + 6 tRNA(Phe) + 6 tRNA(Pro) + 14 tRNA(Ser) + 17 tRNA(Thr) + 2 tRNA(Trp) + 8 tRNA(Val) + 12 tRNA(Asp) + 14 tRNA (Glu) + PAS_chr1-1_0427_peptide  (cytoplasm)

15261. r_PAS_chr1-1_0428_peptide_translation
   4362 H2O + 2181 ATP + 2181 GTP + 28 L-Tyrosyl-tRNA(Tyr) + 85 L-Alanyl-tRNA(Ala) + 43 L-Arginyl-tRNA(Arg) + 47 L-Asparaginyl-tRNA(Asn) + 18 L-Cysteinyl-tRNA(Cys) + 34 L-Glutaminyl-tRNA(Gln) + 66 Glycyl-tRNA(Gly) + 20 L-Histidyl-tRNA(His) + 74 L-Isoleucyl-tRNA(Ile) + 85 L-Leucyl-tRNA(Leu) + 62 L-Lysine-tRNA (Lys) + 36 L-Methionyl-tRNA (Met) + 51 L-Phenylalanyl-tRNA(Phe) + 47 L-Prolyl-tRNA(Pro) + 80 L-Seryl-tRNA(Ser) + 60 L-Threonyl-tRNA(Thr) + 16 L-Tryptophanyl-tRNA(Trp) + 108 L-Valyl-tRNA(Val) + 73 L-Aspartyl-tRNA(Asp) + 57 L-Glutamyl-tRNA(Glu) → 4362 H+ + 4362 Phosphate + 2181 ADP + 2181 GDP + 28 tRNA(Tyr) + 85 tRNA(Ala) + 43 tRNA(Arg) + 47 tRNA(Asn) + 18 tRNA(Cys) + 34 tRNA(Gln) + 66 tRNA(Gly) + 20 tRNA(His) + 74 tRNA(Ile) + 85 tRNA(Leu) + 62 tRNA(Lys) + 36 tRNA(Met) + 51 tRNA(Phe) + 47 tRNA(Pro) + 80 tRNA(Ser) + 60 tRNA(Thr) + 16 tRNA(Trp) + 108 tRNA(Val) + 73 tRNA(Asp) + 57 tRNA (Glu) + PAS_chr1-1_0428_peptide  (cytoplasm)

15262. r_PAS_chr1-1_0430_peptide_translation
   2178 H2O + 1089 ATP + 1089 GTP + 20 L-Tyrosyl-tRNA(Tyr) + 42 L-Alanyl-tRNA(Ala) + 41 L-Arginyl-tRNA(Arg) + 23 L-Asparaginyl-tRNA(Asn) + 12 L-Cysteinyl-tRNA(Cys) + 19 L-Glutaminyl-tRNA(Gln) + 46 Glycyl-tRNA(Gly) + 10 L-Histidyl-tRNA(His) + 36 L-Isoleucyl-tRNA(Ile) + 42 L-Leucyl-tRNA(Leu) + 22 L-Lysine-tRNA (Lys) + 14 L-Methionyl-tRNA (Met) + 22 L-Phenylalanyl-tRNA(Phe) + 24 L-Prolyl-tRNA(Pro) + 39 L-Seryl-tRNA(Ser) + 21 L-Threonyl-tRNA(Thr) + 46 L-Valyl-tRNA(Val) + 32 L-Aspartyl-tRNA(Asp) + 33 L-Glutamyl-tRNA(Glu) → 2178 H+ + 2178 Phosphate + 1089 ADP + 1089 GDP + 20 tRNA(Tyr) + 42 tRNA(Ala) + 41 tRNA(Arg) + 23 tRNA(Asn) + 12 tRNA(Cys) + 19 tRNA(Gln) + 46 tRNA(Gly) + 10 tRNA(His) + 36 tRNA(Ile) + 42 tRNA(Leu) + 22 tRNA(Lys) + 14 tRNA(Met) + 22 tRNA(Phe) + 24 tRNA(Pro) + 39 tRNA(Ser) + 21 tRNA(Thr) + 46 tRNA(Val) + 32 tRNA(Asp) + 33 tRNA (Glu) + PAS_chr1-1_0430_peptide  (cytoplasm)

15263. r_PAS_chr1-1_0432_peptide_translation
   1598 H2O + 799 ATP + 799 GTP + 16 L-Tyrosyl-tRNA(Tyr) + 30 L-Alanyl-tRNA(Ala) + 25 L-Arginyl-tRNA(Arg) + 22 L-Asparaginyl-tRNA(Asn) + 2 L-Cysteinyl-tRNA(Cys) + 10 L-Glutaminyl-tRNA(Gln) + 35 Glycyl-tRNA(Gly) + 5 L-Histidyl-tRNA(His) + 19 L-Isoleucyl-tRNA(Ile) + 35 L-Leucyl-tRNA(Leu) + 24 L-Lysine-tRNA (Lys) + 8 L-Methionyl-tRNA (Met) + 15 L-Phenylalanyl-tRNA(Phe) + 14 L-Prolyl-tRNA(Pro) + 30 L-Seryl-tRNA(Ser) + 25 L-Threonyl-tRNA(Thr) + 7 L-Tryptophanyl-tRNA(Trp) + 29 L-Valyl-tRNA(Val) + 16 L-Aspartyl-tRNA(Asp) + 32 L-Glutamyl-tRNA(Glu) → 1598 H+ + 1598 Phosphate + 799 ADP + 799 GDP + 16 tRNA(Tyr) + 30 tRNA(Ala) + 25 tRNA(Arg) + 22 tRNA(Asn) + 2 tRNA(Cys) + 10 tRNA(Gln) + 35 tRNA(Gly) + 5 tRNA(His) + 19 tRNA(Ile) + 35 tRNA(Leu) + 24 tRNA(Lys) + 8 tRNA(Met) + 15 tRNA(Phe) + 14 tRNA(Pro) + 30 tRNA(Ser) + 25 tRNA(Thr) + 7 tRNA(Trp) + 29 tRNA(Val) + 16 tRNA(Asp) + 32 tRNA (Glu) + PAS_chr1-1_0432_peptide  (cytoplasm)

15264. r_PAS_chr1-1_0436_peptide_translation
   1314 H2O + 657 ATP + 657 GTP + 7 L-Tyrosyl-tRNA(Tyr) + 34 L-Alanyl-tRNA(Ala) + 22 L-Arginyl-tRNA(Arg) + 17 L-Asparaginyl-tRNA(Asn) + 7 L-Cysteinyl-tRNA(Cys) + 8 L-Glutaminyl-tRNA(Gln) + 16 Glycyl-tRNA(Gly) + 7 L-Histidyl-tRNA(His) + 32 L-Isoleucyl-tRNA(Ile) + 31 L-Leucyl-tRNA(Leu) + 16 L-Lysine-tRNA (Lys) + 8 L-Methionyl-tRNA (Met) + 6 L-Phenylalanyl-tRNA(Phe) + 9 L-Prolyl-tRNA(Pro) + 30 L-Seryl-tRNA(Ser) + 16 L-Threonyl-tRNA(Thr) + L-Tryptophanyl-tRNA(Trp) + 23 L-Valyl-tRNA(Val) + 22 L-Aspartyl-tRNA(Asp) + 16 L-Glutamyl-tRNA(Glu) → 1314 H+ + 1314 Phosphate + 657 ADP + 657 GDP + 7 tRNA(Tyr) + 34 tRNA(Ala) + 22 tRNA(Arg) + 17 tRNA(Asn) + 7 tRNA(Cys) + 8 tRNA(Gln) + 16 tRNA(Gly) + 7 tRNA(His) + 32 tRNA(Ile) + 31 tRNA(Leu) + 16 tRNA(Lys) + 8 tRNA(Met) + 6 tRNA(Phe) + 9 tRNA(Pro) + 30 tRNA(Ser) + 16 tRNA(Thr) + tRNA(Trp) + 23 tRNA(Val) + 22 tRNA(Asp) + 16 tRNA (Glu) + PAS_chr1-1_0436_peptide  (cytoplasm)

15265. r_PAS_chr1-1_0447_peptide_translation
   1474 H2O + 737 ATP + 737 GTP + 8 L-Tyrosyl-tRNA(Tyr) + 29 L-Alanyl-tRNA(Ala) + 16 L-Arginyl-tRNA(Arg) + 13 L-Asparaginyl-tRNA(Asn) + 3 L-Cysteinyl-tRNA(Cys) + 9 L-Glutaminyl-tRNA(Gln) + 23 Glycyl-tRNA(Gly) + 10 L-Histidyl-tRNA(His) + 23 L-Isoleucyl-tRNA(Ile) + 36 L-Leucyl-tRNA(Leu) + 26 L-Lysine-tRNA (Lys) + 2 L-Methionyl-tRNA (Met) + 19 L-Phenylalanyl-tRNA(Phe) + 26 L-Prolyl-tRNA(Pro) + 21 L-Seryl-tRNA(Ser) + 21 L-Threonyl-tRNA(Thr) + 5 L-Tryptophanyl-tRNA(Trp) + 26 L-Valyl-tRNA(Val) + 25 L-Aspartyl-tRNA(Asp) + 27 L-Glutamyl-tRNA(Glu) → 1474 H+ + 1474 Phosphate + 737 ADP + 737 GDP + 8 tRNA(Tyr) + 29 tRNA(Ala) + 16 tRNA(Arg) + 13 tRNA(Asn) + 3 tRNA(Cys) + 9 tRNA(Gln) + 23 tRNA(Gly) + 10 tRNA(His) + 23 tRNA(Ile) + 36 tRNA(Leu) + 26 tRNA(Lys) + 2 tRNA(Met) + 19 tRNA(Phe) + 26 tRNA(Pro) + 21 tRNA(Ser) + 21 tRNA(Thr) + 5 tRNA(Trp) + 26 tRNA(Val) + 25 tRNA(Asp) + 27 tRNA (Glu) + PAS_chr1-1_0447_peptide  (cytoplasm)

15266. r_PAS_chr1-1_0448_peptide_translation
   906 H2O + 453 ATP + 453 GTP + 6 L-Tyrosyl-tRNA(Tyr) + 16 L-Alanyl-tRNA(Ala) + 21 L-Arginyl-tRNA(Arg) + 7 L-Asparaginyl-tRNA(Asn) + 14 L-Glutaminyl-tRNA(Gln) + 11 Glycyl-tRNA(Gly) + 2 L-Histidyl-tRNA(His) + 10 L-Isoleucyl-tRNA(Ile) + 16 L-Leucyl-tRNA(Leu) + 11 L-Lysine-tRNA (Lys) + 3 L-Methionyl-tRNA (Met) + 12 L-Phenylalanyl-tRNA(Phe) + 14 L-Prolyl-tRNA(Pro) + 18 L-Seryl-tRNA(Ser) + 7 L-Threonyl-tRNA(Thr) + 7 L-Tryptophanyl-tRNA(Trp) + 18 L-Valyl-tRNA(Val) + 13 L-Aspartyl-tRNA(Asp) + 20 L-Glutamyl-tRNA(Glu) → 906 H+ + 906 Phosphate + 453 ADP + 453 GDP + 6 tRNA(Tyr) + 16 tRNA(Ala) + 21 tRNA(Arg) + 7 tRNA(Asn) + 14 tRNA(Gln) + 11 tRNA(Gly) + 2 tRNA(His) + 10 tRNA(Ile) + 16 tRNA(Leu) + 11 tRNA(Lys) + 3 tRNA(Met) + 12 tRNA(Phe) + 14 tRNA(Pro) + 18 tRNA(Ser) + 7 tRNA(Thr) + 7 tRNA(Trp) + 18 tRNA(Val) + 13 tRNA(Asp) + 20 tRNA (Glu) + PAS_chr1-1_0448_peptide  (cytoplasm)

15267. r_PAS_chr1-1_0457_peptide_translation
   2194 H2O + 1097 ATP + 1097 GTP + 21 L-Tyrosyl-tRNA(Tyr) + 22 L-Alanyl-tRNA(Ala) + 39 L-Arginyl-tRNA(Arg) + 38 L-Asparaginyl-tRNA(Asn) + 4 L-Cysteinyl-tRNA(Cys) + 15 L-Glutaminyl-tRNA(Gln) + 21 Glycyl-tRNA(Gly) + 12 L-Histidyl-tRNA(His) + 35 L-Isoleucyl-tRNA(Ile) + 56 L-Leucyl-tRNA(Leu) + 37 L-Lysine-tRNA (Lys) + 13 L-Methionyl-tRNA (Met) + 20 L-Phenylalanyl-tRNA(Phe) + 23 L-Prolyl-tRNA(Pro) + 64 L-Seryl-tRNA(Ser) + 32 L-Threonyl-tRNA(Thr) + 4 L-Tryptophanyl-tRNA(Trp) + 32 L-Valyl-tRNA(Val) + 25 L-Aspartyl-tRNA(Asp) + 35 L-Glutamyl-tRNA(Glu) → 2194 H+ + 2194 Phosphate + 1097 ADP + 1097 GDP + 21 tRNA(Tyr) + 22 tRNA(Ala) + 39 tRNA(Arg) + 38 tRNA(Asn) + 4 tRNA(Cys) + 15 tRNA(Gln) + 21 tRNA(Gly) + 12 tRNA(His) + 35 tRNA(Ile) + 56 tRNA(Leu) + 37 tRNA(Lys) + 13 tRNA(Met) + 20 tRNA(Phe) + 23 tRNA(Pro) + 64 tRNA(Ser) + 32 tRNA(Thr) + 4 tRNA(Trp) + 32 tRNA(Val) + 25 tRNA(Asp) + 35 tRNA (Glu) + PAS_chr1-1_0457_peptide  (cytoplasm)

15268. r_PAS_chr1-1_0459_peptide_translation
   1046 H2O + 523 ATP + 523 GTP + 7 L-Tyrosyl-tRNA(Tyr) + 21 L-Alanyl-tRNA(Ala) + 12 L-Arginyl-tRNA(Arg) + 11 L-Asparaginyl-tRNA(Asn) + L-Cysteinyl-tRNA(Cys) + 7 L-Glutaminyl-tRNA(Gln) + 17 Glycyl-tRNA(Gly) + 2 L-Histidyl-tRNA(His) + 15 L-Isoleucyl-tRNA(Ile) + 33 L-Leucyl-tRNA(Leu) + 18 L-Lysine-tRNA (Lys) + 4 L-Methionyl-tRNA (Met) + 17 L-Phenylalanyl-tRNA(Phe) + 11 L-Prolyl-tRNA(Pro) + 15 L-Seryl-tRNA(Ser) + 9 L-Threonyl-tRNA(Thr) + 2 L-Tryptophanyl-tRNA(Trp) + 27 L-Valyl-tRNA(Val) + 14 L-Aspartyl-tRNA(Asp) + 18 L-Glutamyl-tRNA(Glu) → 1046 H+ + 1046 Phosphate + 523 ADP + 523 GDP + 7 tRNA(Tyr) + 21 tRNA(Ala) + 12 tRNA(Arg) + 11 tRNA(Asn) + tRNA(Cys) + 7 tRNA(Gln) + 17 tRNA(Gly) + 2 tRNA(His) + 15 tRNA(Ile) + 33 tRNA(Leu) + 18 tRNA(Lys) + 4 tRNA(Met) + 17 tRNA(Phe) + 11 tRNA(Pro) + 15 tRNA(Ser) + 9 tRNA(Thr) + 2 tRNA(Trp) + 27 tRNA(Val) + 14 tRNA(Asp) + 18 tRNA (Glu) + PAS_chr1-1_0459_peptide  (cytoplasm)

15269. r_PAS_chr1-1_0475_peptide_translation
   1882 H2O + 941 ATP + 941 GTP + 17 L-Tyrosyl-tRNA(Tyr) + 41 L-Alanyl-tRNA(Ala) + 22 L-Arginyl-tRNA(Arg) + 11 L-Asparaginyl-tRNA(Asn) + 15 L-Glutaminyl-tRNA(Gln) + 39 Glycyl-tRNA(Gly) + 12 L-Histidyl-tRNA(His) + 24 L-Isoleucyl-tRNA(Ile) + 55 L-Leucyl-tRNA(Leu) + 35 L-Lysine-tRNA (Lys) + 5 L-Methionyl-tRNA (Met) + 20 L-Phenylalanyl-tRNA(Phe) + 25 L-Prolyl-tRNA(Pro) + 33 L-Seryl-tRNA(Ser) + 22 L-Threonyl-tRNA(Thr) + 6 L-Tryptophanyl-tRNA(Trp) + 32 L-Valyl-tRNA(Val) + 16 L-Aspartyl-tRNA(Asp) + 40 L-Glutamyl-tRNA(Glu) → 1882 H+ + 1882 Phosphate + 941 ADP + 941 GDP + 17 tRNA(Tyr) + 41 tRNA(Ala) + 22 tRNA(Arg) + 11 tRNA(Asn) + 15 tRNA(Gln) + 39 tRNA(Gly) + 12 tRNA(His) + 24 tRNA(Ile) + 55 tRNA(Leu) + 35 tRNA(Lys) + 5 tRNA(Met) + 20 tRNA(Phe) + 25 tRNA(Pro) + 33 tRNA(Ser) + 22 tRNA(Thr) + 6 tRNA(Trp) + 32 tRNA(Val) + 16 tRNA(Asp) + 40 tRNA (Glu) + PAS_chr1-1_0475_peptide  (cytoplasm)

15270. r_PAS_chr1-1_0484_peptide_translation
   706 H2O + 353 ATP + 353 GTP + 2 L-Tyrosyl-tRNA(Tyr) + 16 L-Alanyl-tRNA(Ala) + 6 L-Arginyl-tRNA(Arg) + 7 L-Asparaginyl-tRNA(Asn) + 10 L-Glutaminyl-tRNA(Gln) + 5 Glycyl-tRNA(Gly) + 2 L-Histidyl-tRNA(His) + 7 L-Isoleucyl-tRNA(Ile) + 19 L-Leucyl-tRNA(Leu) + 19 L-Lysine-tRNA (Lys) + 4 L-Methionyl-tRNA (Met) + 8 L-Phenylalanyl-tRNA(Phe) + 5 L-Prolyl-tRNA(Pro) + 12 L-Seryl-tRNA(Ser) + 15 L-Threonyl-tRNA(Thr) + 2 L-Tryptophanyl-tRNA(Trp) + 12 L-Valyl-tRNA(Val) + 11 L-Aspartyl-tRNA(Asp) + 14 L-Glutamyl-tRNA(Glu) → 706 H+ + 706 Phosphate + 353 ADP + 353 GDP + 2 tRNA(Tyr) + 16 tRNA(Ala) + 6 tRNA(Arg) + 7 tRNA(Asn) + 10 tRNA(Gln) + 5 tRNA(Gly) + 2 tRNA(His) + 7 tRNA(Ile) + 19 tRNA(Leu) + 19 tRNA(Lys) + 4 tRNA(Met) + 8 tRNA(Phe) + 5 tRNA(Pro) + 12 tRNA(Ser) + 15 tRNA(Thr) + 2 tRNA(Trp) + 12 tRNA(Val) + 11 tRNA(Asp) + 14 tRNA (Glu) + PAS_chr1-1_0484_peptide  (cytoplasm)

15271. r_PAS_chr1-1_0490_peptide_translation
   1398 H2O + 699 ATP + 699 GTP + 12 L-Tyrosyl-tRNA(Tyr) + 31 L-Alanyl-tRNA(Ala) + 11 L-Arginyl-tRNA(Arg) + 14 L-Asparaginyl-tRNA(Asn) + 12 L-Cysteinyl-tRNA(Cys) + 3 L-Glutaminyl-tRNA(Gln) + 30 Glycyl-tRNA(Gly) + 10 L-Histidyl-tRNA(His) + 24 L-Isoleucyl-tRNA(Ile) + 27 L-Leucyl-tRNA(Leu) + 22 L-Lysine-tRNA (Lys) + 6 L-Methionyl-tRNA (Met) + 14 L-Phenylalanyl-tRNA(Phe) + 18 L-Prolyl-tRNA(Pro) + 21 L-Seryl-tRNA(Ser) + 14 L-Threonyl-tRNA(Thr) + 37 L-Valyl-tRNA(Val) + 19 L-Aspartyl-tRNA(Asp) + 24 L-Glutamyl-tRNA(Glu) → 1398 H+ + 1398 Phosphate + 699 ADP + 699 GDP + 12 tRNA(Tyr) + 31 tRNA(Ala) + 11 tRNA(Arg) + 14 tRNA(Asn) + 12 tRNA(Cys) + 3 tRNA(Gln) + 30 tRNA(Gly) + 10 tRNA(His) + 24 tRNA(Ile) + 27 tRNA(Leu) + 22 tRNA(Lys) + 6 tRNA(Met) + 14 tRNA(Phe) + 18 tRNA(Pro) + 21 tRNA(Ser) + 14 tRNA(Thr) + 37 tRNA(Val) + 19 tRNA(Asp) + 24 tRNA (Glu) + PAS_chr1-1_0490_peptide  (cytoplasm)

15272. r_PAS_chr1-1_0498_peptide_translation
   1114 H2O + 557 ATP + 557 GTP + 11 L-Tyrosyl-tRNA(Tyr) + 18 L-Alanyl-tRNA(Ala) + 10 L-Arginyl-tRNA(Arg) + 7 L-Asparaginyl-tRNA(Asn) + 8 L-Cysteinyl-tRNA(Cys) + 9 L-Glutaminyl-tRNA(Gln) + 19 Glycyl-tRNA(Gly) + 5 L-Histidyl-tRNA(His) + 15 L-Isoleucyl-tRNA(Ile) + 36 L-Leucyl-tRNA(Leu) + 15 L-Lysine-tRNA (Lys) + 3 L-Methionyl-tRNA (Met) + 21 L-Phenylalanyl-tRNA(Phe) + 20 L-Prolyl-tRNA(Pro) + 19 L-Seryl-tRNA(Ser) + 17 L-Threonyl-tRNA(Thr) + 9 L-Tryptophanyl-tRNA(Trp) + 19 L-Valyl-tRNA(Val) + 10 L-Aspartyl-tRNA(Asp) + 7 L-Glutamyl-tRNA(Glu) → 1114 H+ + 1114 Phosphate + 557 ADP + 557 GDP + 11 tRNA(Tyr) + 18 tRNA(Ala) + 10 tRNA(Arg) + 7 tRNA(Asn) + 8 tRNA(Cys) + 9 tRNA(Gln) + 19 tRNA(Gly) + 5 tRNA(His) + 15 tRNA(Ile) + 36 tRNA(Leu) + 15 tRNA(Lys) + 3 tRNA(Met) + 21 tRNA(Phe) + 20 tRNA(Pro) + 19 tRNA(Ser) + 17 tRNA(Thr) + 9 tRNA(Trp) + 19 tRNA(Val) + 10 tRNA(Asp) + 7 tRNA (Glu) + PAS_chr1-1_0498_peptide  (cytoplasm)

15273. r_PAS_chr1-3_0016_peptide_translation
   1026 H2O + 513 ATP + 513 GTP + 3 L-Tyrosyl-tRNA(Tyr) + 25 L-Alanyl-tRNA(Ala) + 8 L-Arginyl-tRNA(Arg) + 10 L-Asparaginyl-tRNA(Asn) + 10 L-Glutaminyl-tRNA(Gln) + 28 Glycyl-tRNA(Gly) + L-Histidyl-tRNA(His) + 18 L-Isoleucyl-tRNA(Ile) + 28 L-Leucyl-tRNA(Leu) + 17 L-Lysine-tRNA (Lys) + 3 L-Methionyl-tRNA (Met) + 10 L-Phenylalanyl-tRNA(Phe) + 8 L-Prolyl-tRNA(Pro) + 22 L-Seryl-tRNA(Ser) + 15 L-Threonyl-tRNA(Thr) + 2 L-Tryptophanyl-tRNA(Trp) + 21 L-Valyl-tRNA(Val) + 11 L-Aspartyl-tRNA(Asp) + 16 L-Glutamyl-tRNA(Glu) → 1026 H+ + 1026 Phosphate + 513 ADP + 513 GDP + 3 tRNA(Tyr) + 25 tRNA(Ala) + 8 tRNA(Arg) + 10 tRNA(Asn) + 10 tRNA(Gln) + 28 tRNA(Gly) + tRNA(His) + 18 tRNA(Ile) + 28 tRNA(Leu) + 17 tRNA(Lys) + 3 tRNA(Met) + 10 tRNA(Phe) + 8 tRNA(Pro) + 22 tRNA(Ser) + 15 tRNA(Thr) + 2 tRNA(Trp) + 21 tRNA(Val) + 11 tRNA(Asp) + 16 tRNA (Glu) + PAS_chr1-3_0016_peptide  (cytoplasm)

15274. r_PAS_chr1-3_0023_peptide_translation
   2650 H2O + 1325 ATP + 1325 GTP + 15 L-Tyrosyl-tRNA(Tyr) + 60 L-Alanyl-tRNA(Ala) + 26 L-Arginyl-tRNA(Arg) + 25 L-Asparaginyl-tRNA(Asn) + 10 L-Cysteinyl-tRNA(Cys) + 16 L-Glutaminyl-tRNA(Gln) + 43 Glycyl-tRNA(Gly) + 22 L-Histidyl-tRNA(His) + 42 L-Isoleucyl-tRNA(Ile) + 63 L-Leucyl-tRNA(Leu) + 35 L-Lysine-tRNA (Lys) + 9 L-Methionyl-tRNA (Met) + 25 L-Phenylalanyl-tRNA(Phe) + 40 L-Prolyl-tRNA(Pro) + 53 L-Seryl-tRNA(Ser) + 44 L-Threonyl-tRNA(Thr) + 7 L-Tryptophanyl-tRNA(Trp) + 46 L-Valyl-tRNA(Val) + 39 L-Aspartyl-tRNA(Asp) + 42 L-Glutamyl-tRNA(Glu) → 2650 H+ + 2650 Phosphate + 1325 ADP + 1325 GDP + 15 tRNA(Tyr) + 60 tRNA(Ala) + 26 tRNA(Arg) + 25 tRNA(Asn) + 10 tRNA(Cys) + 16 tRNA(Gln) + 43 tRNA(Gly) + 22 tRNA(His) + 42 tRNA(Ile) + 63 tRNA(Leu) + 35 tRNA(Lys) + 9 tRNA(Met) + 25 tRNA(Phe) + 40 tRNA(Pro) + 53 tRNA(Ser) + 44 tRNA(Thr) + 7 tRNA(Trp) + 46 tRNA(Val) + 39 tRNA(Asp) + 42 tRNA (Glu) + PAS_chr1-3_0023_peptide  (cytoplasm)

15275. r_PAS_chr1-3_0024_peptide_translation
   2022 H2O + 1011 ATP + 1011 GTP + 12 L-Tyrosyl-tRNA(Tyr) + 43 L-Alanyl-tRNA(Ala) + 13 L-Arginyl-tRNA(Arg) + 22 L-Asparaginyl-tRNA(Asn) + 8 L-Cysteinyl-tRNA(Cys) + 12 L-Glutaminyl-tRNA(Gln) + 46 Glycyl-tRNA(Gly) + 11 L-Histidyl-tRNA(His) + 32 L-Isoleucyl-tRNA(Ile) + 45 L-Leucyl-tRNA(Leu) + 37 L-Lysine-tRNA (Lys) + 11 L-Methionyl-tRNA (Met) + 23 L-Phenylalanyl-tRNA(Phe) + 17 L-Prolyl-tRNA(Pro) + 37 L-Seryl-tRNA(Ser) + 37 L-Threonyl-tRNA(Thr) + 4 L-Tryptophanyl-tRNA(Trp) + 40 L-Valyl-tRNA(Val) + 29 L-Aspartyl-tRNA(Asp) + 26 L-Glutamyl-tRNA(Glu) → 2022 H+ + 2022 Phosphate + 1011 ADP + 1011 GDP + 12 tRNA(Tyr) + 43 tRNA(Ala) + 13 tRNA(Arg) + 22 tRNA(Asn) + 8 tRNA(Cys) + 12 tRNA(Gln) + 46 tRNA(Gly) + 11 tRNA(His) + 32 tRNA(Ile) + 45 tRNA(Leu) + 37 tRNA(Lys) + 11 tRNA(Met) + 23 tRNA(Phe) + 17 tRNA(Pro) + 37 tRNA(Ser) + 37 tRNA(Thr) + 4 tRNA(Trp) + 40 tRNA(Val) + 29 tRNA(Asp) + 26 tRNA (Glu) + PAS_chr1-3_0024_peptide  (cytoplasm)

15276. r_PAS_chr1-3_0028_peptide_translation
   1150 H2O + 575 ATP + 575 GTP + 8 L-Tyrosyl-tRNA(Tyr) + 20 L-Alanyl-tRNA(Ala) + 8 L-Arginyl-tRNA(Arg) + 15 L-Asparaginyl-tRNA(Asn) + 4 L-Cysteinyl-tRNA(Cys) + 10 L-Glutaminyl-tRNA(Gln) + 17 Glycyl-tRNA(Gly) + 6 L-Histidyl-tRNA(His) + 19 L-Isoleucyl-tRNA(Ile) + 18 L-Leucyl-tRNA(Leu) + 25 L-Lysine-tRNA (Lys) + 5 L-Methionyl-tRNA (Met) + 11 L-Phenylalanyl-tRNA(Phe) + 20 L-Prolyl-tRNA(Pro) + 16 L-Seryl-tRNA(Ser) + 17 L-Threonyl-tRNA(Thr) + 6 L-Tryptophanyl-tRNA(Trp) + 20 L-Valyl-tRNA(Val) + 18 L-Aspartyl-tRNA(Asp) + 24 L-Glutamyl-tRNA(Glu) → 1150 H+ + 1150 Phosphate + 575 ADP + 575 GDP + 8 tRNA(Tyr) + 20 tRNA(Ala) + 8 tRNA(Arg) + 15 tRNA(Asn) + 4 tRNA(Cys) + 10 tRNA(Gln) + 17 tRNA(Gly) + 6 tRNA(His) + 19 tRNA(Ile) + 18 tRNA(Leu) + 25 tRNA(Lys) + 5 tRNA(Met) + 11 tRNA(Phe) + 20 tRNA(Pro) + 16 tRNA(Ser) + 17 tRNA(Thr) + 6 tRNA(Trp) + 20 tRNA(Val) + 18 tRNA(Asp) + 24 tRNA (Glu) + PAS_chr1-3_0028_peptide  (cytoplasm)

15277. r_PAS_chr1-3_0029_peptide_translation
   954 H2O + 477 ATP + 477 GTP + 5 L-Tyrosyl-tRNA(Tyr) + 17 L-Alanyl-tRNA(Ala) + 16 L-Arginyl-tRNA(Arg) + 11 L-Asparaginyl-tRNA(Asn) + 3 L-Cysteinyl-tRNA(Cys) + 11 L-Glutaminyl-tRNA(Gln) + 22 Glycyl-tRNA(Gly) + 5 L-Histidyl-tRNA(His) + 16 L-Isoleucyl-tRNA(Ile) + 18 L-Leucyl-tRNA(Leu) + 12 L-Lysine-tRNA (Lys) + 5 L-Methionyl-tRNA (Met) + 7 L-Phenylalanyl-tRNA(Phe) + 6 L-Prolyl-tRNA(Pro) + 15 L-Seryl-tRNA(Ser) + 12 L-Threonyl-tRNA(Thr) + 3 L-Tryptophanyl-tRNA(Trp) + 20 L-Valyl-tRNA(Val) + 17 L-Aspartyl-tRNA(Asp) + 17 L-Glutamyl-tRNA(Glu) → 954 H+ + 954 Phosphate + 477 ADP + 477 GDP + 5 tRNA(Tyr) + 17 tRNA(Ala) + 16 tRNA(Arg) + 11 tRNA(Asn) + 3 tRNA(Cys) + 11 tRNA(Gln) + 22 tRNA(Gly) + 5 tRNA(His) + 16 tRNA(Ile) + 18 tRNA(Leu) + 12 tRNA(Lys) + 5 tRNA(Met) + 7 tRNA(Phe) + 6 tRNA(Pro) + 15 tRNA(Ser) + 12 tRNA(Thr) + 3 tRNA(Trp) + 20 tRNA(Val) + 17 tRNA(Asp) + 17 tRNA (Glu) + PAS_chr1-3_0029_peptide  (cytoplasm)